A KEGG organism pathway
Organism: Endosymbiont of Sipalinus gigas (Prokaryotes > Bacteria > other Gammaproteobacteria > Nardonella)
Projected from a reference pathway through KEGG orthologs, so not all of it need apply to this organism.
Only part of this genome's gene assignments is listed here.

Genes:
  ppa (NARSGI1_01920): inorganic pyrophosphatase [K01507; EC 3.6.1.1]

This pathway is Oxidative phosphorylation - Endosymbiont of Sipalinus gigas.
KEGG pathway eof00190
Class: Metabolism > Energy metabolism
